Taurine and hypotaurine metabolism in Homo sapiens
Subsystem of Th1_SpecificModel_matlab (HelikarLab/COMO), a genome-scale metabolic model of Homo sapiens. It holds 5 reactions and 2 genes.

1. Cysteinesulfinic acid oxidase, EC 4.1.1.15
   2 3-Sulfino-L-Alanine + 2 Proton + Oxygen => 2 L-Cysteic Acid  (cytoplasm)
   Note: as described in Bender (Nutritional biochmeistry of the vitamins, 2nd edition)  MM

2. r0539, EC 1.13.11.19
   Cysteamine + Oxygen => Proton + Hypotaurine  (cytoplasm)
   Genes: ADO

3. Hypotaurine oxidase
   2 Hypotaurine + Oxygen => 2 Taurine  (cytoplasm)
   Evidence: PMID 15189131
   Note: SAB mechanism follows uncertain information in PMID 15189131

4. Hypotaurine:NAD+ oxidoreductase Taurine and hypotaurine metabolism EC:1.8.1.3
   Water + Hypotaurine + Nicotinamide Adenine Dinucleotide <=> Proton + Nicotinamide Adenine Dinucleotide - Reduced + Taurine  (cytoplasm)

5. Taurine transport (sodium symport) (cytosol to peroxisome)
   Sodium [cytoplasm] + Taurine [cytoplasm] <=> Sodium [peroxisome] + Taurine [peroxisome]
   Genes: SLC6A6

Genes: ADO, SLC6A6